1261070.4 (emmamglass/bacterialvaginosis_interactions): Carbon fixation in photosynthetic organisms
Organism: Gardnerella vaginalis JCP8481B
3 reactions and 3 genes.
The model file names no subsystems; reactions are grouped by the subsystem or pathway that their identifiers have in BiGG, VMH, KEGG or MetaCyc, so a group may be only a fragment of its pathway.
Identifiers like gvg:HMPREF0421_20576 are KEGG genes, often of other species, which seem to stand in for this genome's matching genes.

reaction | equation | compartment | EC | gene rule | PMID
D-fructose-6-phosphate D-erythrose-4-phosphate-lyase (adding phosphate, acetyl-phosphate-forming) | 6-O-phosphonato-beta-D-fructofuranose + Phosphate -> D-Erythrose4-phosphate + H2O + Acetylphosphate | cytosol | 4.1.2.22 | gvg:HMPREF0421_20576 | -
Sedoheptulose 1,7-Bisphosphate D-Glyceraldehyde-3-Phosphate-Lyase | Glycerone-phosphate + D-Erythrose4-phosphate <-> Sedoheptulose 1,7-bisphosphate | cytosol | 4.1.2.-, 4.1.2.13 | gva:HMPREF0424_0114 | -
Transketolase, Putative | D-fructose-6-phosphate + Glyceraldehyde3-phosphate <-> D-Xylulose5-phosphate + D-Erythrose4-phosphate | cytosol | 2.2.1.1 | gva:HMPREF0424_0902 | -

Genes: gvg:HMPREF0421_20576, gva:HMPREF0424_0114, gva:HMPREF0424_0902